Cardiolipin Biosynthesis CL(18:1(9Z)/20:2(11Z,14Z)/16:0/20:3(11Z,14Z,17Z)) (SMP0292604)

Organism: Mus musculus
Category: Metabolite Pathway / Metabolic

Reactions among these elements
1. Dihydroxyacetone phosphate + NADH => Glycerol 3-phosphate + NAD; catalysed by Glycerol-3-phosphate dehydrogenase [NAD(+)], cytoplasmic (Gpd1)
2. Oleoyl-CoA + Glycerol 3-phosphate => Coenzyme A + LysoPA(18:1(9Z)/0:0); catalysed by Glycerol-3-phosphate acyltransferase (Gpam), glycerol-3-phosphate acyltransferase
3. LysoPA(18:1(9Z)/0:0) + Eicosadienoyl-CoA => Coenzyme A + PA(18:1(9Z)/20:2(11Z,14Z)); catalysed by 1-Acyl-sn-glycerol-3-phosphate acyltransferase epsilon

Proteins
Glycerol-3-phosphate dehydrogenase [NAD(+)], cytoplasmic (Gpd1, P13707); Glycerol-3-phosphate dehydrogenase [NAD(+)], cytoplasmic (Gpd1, Q5DTS5); 1-Acyl-sn-glycerol-3-phosphate acyltransferase epsilon (Agpat5, Q9D1E8); 1-acyl-sn-glycerol-3-phosphate acyltransferase epsilon (Agpat5, Q8CGN6); Phosphatidate cytidylyltransferase 2 (Cds2, Q99L43); Phosphatidate cytidylyltransferase 2 (Cds2, Q6NSU1); CDP-diacylglycerol--glycerol-3-phosphate 3-phosphatidyltransferase, mitochondrial (Pgs1, Q8BHF7); CDP-diacylglycerol--glycerol-3-phosphate 3-phosphatidyltransferase, mitochondrial (Pgs1, Q8R4R7); Phosphatidylglycerophosphatase and protein-tyrosine phosphatase 1 (Ptpmt1, Q66GT5); Phosphatidylglycerophosphatase and protein-tyrosine phosphatase 1 (Ptpmt1, Q9D622); Glycerol-3-phosphate acyltransferase; Cardiolipin synthase

Genes in the diagram
Gpam, Crls1

Metabolites
Coenzyme A; Cytidine monophosphate; Cytidine triphosphate; Dihydroxyacetone phosphate; Eicosadienoyl-CoA; Glycerol 3-phosphate; Hydrogen Ion; LysoPA(18:1(9Z)/0:0); NAD; NADH; Oleoyl-CoA; PA(18:1(9Z)/20:2(11Z,14Z)); PG(16:0/16:0); Phosphate; Pyrophosphate; Water

Summary
Cardiolipin (CL) is an important component of the inner mitochondrial membrane where it constitutes about 20% of the total lipid composition. It is essential for the optimal function of numerous enzymes that are involved in mitochondrial energy metabolism (Wikipedia). Cardiolipin biosynthesis occurs mainly in the mitochondria, but there also exists an alternative synthesis route for CDP-diacylglycerol that takes place in the endoplasmic reticulum. This second route may supplement this pathway. All membrane-localized enzymes are coloured dark green in the image. First, dihydroxyacetone phosphate (or glycerone phosphate) from glycolysis is used by the cytosolic enzyme glycerol-3-phosphate dehydrogenase [NAD(+)] to synthesize sn-glycerol 3-phosphate. Second, the mitochondrial outer membrane enzyme glycerol-3-phosphate acyltransferase esterifies an acyl-group to the sn-1 position of sn-glycerol 3-phosphate to form 1-acyl-sn-glycerol 3-phosphate (lysophosphatidic acid or LPA). Third, the enzyme 1-acyl-sn-glycerol-3-phosphate acyltransferase converts LPA into phosphatidic acid (PA or 1,2-diacyl-sn-glycerol 3-phosphate) by esterifying an acyl-group to the sn-2 position of the glycerol backbone. PA is then transferred to the inner mitochondrial membrane to continue cardiolipin synthesis. Fourth, magnesium-dependent phosphatidate cytidylyltransferase catalyzes the conversion of PA into CDP-diacylglycerol. Fifth, CDP-diacylglycerol--glycerol-3-phosphate 3-phosphatidyltransferase synthesizes phosphatidylglycerophosphate (PGP). Sixth, phosphatidylglycerophosphatase and protein-tyrosine phosphatase dephosphorylates PGP to form phosphatidylglycerol (PG). Last, cardiolipin synthase catalyzes the synthesis of cardiolipin by transferring a phosphatidyl group from a second CDP-diacylglycerol to PG. It requires a divalent metal cation cofactor.

References
PMID 3027100, PMID 3755721, PMID 3015943, PMID 1721057, PMID 16682971, PMID 16141072